1196172.3 (emmamglass/PATHGENN): Pentose phosphate pathway
Organism: Listeria monocytogenes serotype 4b str. 02-1289
19 reactions and 44 genes.
The model file names no subsystems; reactions are grouped by the subsystem or pathway that their identifiers have in BiGG, VMH, KEGG or MetaCyc, so a group may be only a fragment of its pathway.
Gene identifiers with a prefix, such as sulz:C1J03_17390, appear to be sequence matches in KEGG and can belong to other species.

- 2-keto-3-deoxygluconate + ATP ⇌ 2-Dehydro-3-deoxy-D-galactonate 6-phosphate + ADP + H+ in the cytosol. ATP:2-dehydro-3-deoxy-D-gluconate 6-phosphotransferase (EC 2.7.1.45), encoded by sulz:C1J03_17390.
- D-arabino-6-Phospho-hex-3-ulose ⇌ 6-O-phosphonato-beta-D-fructofuranose in the cytosol. D-Arabino-Hex-3-Ulose-6-Phosphate Isomerase (EC 5.3.1.27), encoded by ciu:G4D55_20120 or jeo:JMA_08730.
- D-Xylulose5-phosphate + D-Erythrose4-phosphate ⇌ Glyceraldehyde3-phosphate + 6-O-phosphonato-beta-D-fructofuranose in the cytosol. D-Fructose 6-phosphate:D-glyceraldehyde-3-phosphate glycolaldehyde transferase (EC 2.2.1.1), encoded by lmf:LMOf2365_1054 or lmf:LMOf2365_1053 or lmf:LMOf2365_2640 or lmf:LMOf2365_1323 or lmf:LMOf2365_0362 or apv:Apar_0129.
- Glyceraldehyde3-phosphate + Sedoheptulose7-phosphate ⇌ D-fructose-6-phosphate + D-Erythrose4-phosphate in the cytosol. Transaldolase (EC 2.2.1.2), encoded by carn:FPV25_01390 or lmf:LMOf2365_2730 or lmo:lmo0343 or vpi:BW732_05545.
- alpha-D-Ribose 5-phosphate + D-Xylulose5-phosphate ⇌ Glyceraldehyde3-phosphate + Sedoheptulose7-phosphate in the cytosol. Transketolase (EC 2.2.1.1), encoded by lmf:LMOf2365_1054 or lmf:LMOf2365_1053 or lmf:LMOf2365_2640 or lmf:LMOf2365_1323 or lmf:LMOf2365_0362 or apv:Apar_0129.
- deoxyribose-5-phosphate ⇌ Acetaldehyde + Glyceraldehyde3-phosphate in the cytosol. 2-Deoxy-D-Ribose-5-Phosphate Acetaldehyde-Lyase (D-Glyceraldehyde-3-Phosphate-Forming) (EC 4.1.2.4), encoded by lmf:LMOf2365_2018.
- 2-Keto-3-deoxy-6-phosphogluconate ⇌ Pyruvate + Glyceraldehyde3-phosphate in the cytosol. 2-Dehydro-3-Deoxy-D-Gluconate-6-Phosphate D-Glyceraldehyde-3-Phosphate-Lyase (EC 4.1.2.-, 4.1.2.14), encoded by lsg:lse_2550.
- D-Ribose + ATP ⇌ ADP + H+ + ribose-5-phosphate in the cytosol. Ribokinase (EC 2.7.1.15), encoded by mbj:KQ51_01759 or pvl:AOB99_08105 or sera:Ser39006_001455.
- ribose-5-phosphate ⇌ D-Ribulose5-phosphate in the cytosol. 5-phosphoribose isomerase (EC 5.3.1.6), encoded by lmf:LMOf2365_0365 or lmf:LMOf2365_2654 or twi:Thewi_0157 or lmt:LMRG_02207 or lmf:LMOf2365_0996 or lmf:LMOf2365_0527.
- D-Ribulose5-phosphate ⇌ D-Xylulose5-phosphate in the cytosol. Erythrose-4-Phosphate Epimerase (EC 5.1.3.1), encoded by lmf:LMOf2365_0528 or lmf:LMOf2365_2639 or cml:BN424_1535 or lmf:LMOf2365_1846 or lmf:LMOf2365_2641 or lmf:LMOf2365_0534.
- 6-Phospho-D-gluconate + NADP ⇌ NADPH + CO2 + D-Ribulose5-phosphate in the cytosol. Phosphogluconate Dehydrogenase (Decarboxylating) (EC 1.1.1.351, 1.1.1.44), encoded by mkr:MKOR_00050 or snu:SPNA45_01674 or lmoq:LM6179_2120.
- ATP + ribose-5-phosphate ⇌ AMP + H+ + PRPP in the cytosol. 5-phosphoribose pyrophosphorylase (EC 2.7.6.1), encoded by lmo:lmo0199 or lmt:LMRG_00190.
- NADP + beta-D-Glucose 6-phosphate ⇌ 6-phospho-D-glucono-1-5-lactone + NADPH + H+ in the cytosol. 6-phosphoglucose dehydrogenase (EC 1.1.1.49), encoded by lmf:LMOf2365_2002.
- H2O + 6-phospho-D-glucono-1-5-lactone ⇌ H+ + 6-Phospho-D-gluconate in the cytosol. 6-Phosphogluconolactonase (EC 3.1.1.31), encoded by lmf:LMOf2365_0587.
- GLCN + ATP ⇌ ADP + H+ + 6-Phospho-D-gluconate in the cytosol. Gluconokinase (EC 2.7.1.12), encoded by lmf:LMOf2365_2692.
- ATP + Glycerate ⇌ ADP + H+ + 2-Phospho-D-glycerate in the cytosol. ATP:(R)-glycerate 2-phosphotransferase (EC 2.7.1.-, 2.7.1.165, 2.7.1.31), encoded by caer:CSV91_07250 or lmf:LMOf2365_2823 or lmf:LMOf2365_2723.
- Ribose 1-phosphate ⇌ alpha-D-Ribose 5-phosphate in the cytosol. Phosphoglucomutase (EC 5.4.2.2, 5.4.2.7), encoded by salx:SALLE_v1c03860 or lmf:LMOf2365_2448 or lmf:LMOf2365_1984.
- deoxyribose-1-phosphate ⇌ deoxyribose-5-phosphate in the cytosol. 2-Deoxy-D-ribose 1-phosphate 1,5-phosphomutase (EC 5.4.2.7), encoded by lmf:LMOf2365_1984.
- deoxyribose-5-phosphate + ADP + H+ ⇌ Thyminose + ATP in the cytosol. Deoxyribokinase (EC 2.7.1.15), encoded by mbj:KQ51_01759 or pvl:AOB99_08105 or sera:Ser39006_001455.